Pathway: Biosynthesis of nucleotide sugars - Drosophila hydei
KEGG pathway dhe01250
Organism: Drosophila hydei (Eukaryotes > Animals > Insects > Diptera)
Derived from the reference map by orthology, which does not show that the pathway is active here.
Class: Pathway map

## UDP-GlcNAc biosynthesis, eukaryotes, Fru-6P => UDP-GlcNAc (module M00892, complete in this genome)
(1) D-Fructose 6-phosphate => D-Glucosamine 6-phosphate. L-Glutamine + D-Fructose 6-phosphate <=> L-Glutamate + D-Glucosamine 6-phosphate (R00768, EC 2.6.1.16). Catalysed by glutamine---fructose-6-phosphate transaminase (isomerizing): 111598756, Gfat2 (111601493).
(2) D-Glucosamine 6-phosphate => N-Acetyl-D-glucosamine 6-phosphate. Acetyl-CoA + D-Glucosamine 6-phosphate <=> CoA + N-Acetyl-D-glucosamine 6-phosphate (R02058, EC 2.3.1.4). Catalysed by glucosamine-phosphate N-acetyltransferase: Gnpnat (111600235).
(3) N-Acetyl-D-glucosamine 6-phosphate <=> N-Acetyl-alpha-D-glucosamine 1-phosphate (R08193, EC 5.4.2.3). Catalysed by phosphoacetylglucosamine mutase: nst (111595072).
(4) N-Acetyl-alpha-D-glucosamine 1-phosphate => UDP-N-acetyl-alpha-D-glucosamine. UTP + N-Acetyl-alpha-D-glucosamine 1-phosphate <=> Diphosphate + UDP-N-acetyl-alpha-D-glucosamine (R00416, EC 2.7.7.23). Catalysed by UDP-N-acetylglucosamine/UDP-N-acetylgalactosamine diphosphorylase: mmy (111596333).

## UDP-Glc biosynthesis, Glc => UDP-Glc (module M00549, complete in this genome)
(1) alpha-D-Glucose => alpha-D-Glucose 6-phosphate. ATP + alpha-D-Glucose <=> ADP + alpha-D-Glucose 6-phosphate (R01786, EC 2.7.1.1). Catalysed by hexokinase: Hex-A (111592364), 111600255, 111600284, 111600285, 111600286, 111600287, 111600883, 115482804.
(2) alpha-D-Glucose 6-phosphate => D-Glucose 1-phosphate. D-Glucose 1-phosphate <=> alpha-D-Glucose 6-phosphate (R00959, EC 5.4.2.2). Catalysed by phosphoglucomutase: 111593093, Pgm1 (111596939); phosphoglucomutase / phosphopentomutase: 111600540.
(3) D-Glucose 1-phosphate => UDP-glucose. UTP + D-Glucose 1-phosphate <=> Diphosphate + UDP-glucose (R00289, EC 2.7.7.9). Catalysed by UTP--glucose-1-phosphate uridylyltransferase: UGP (111604754).

## GDP-Man biosynthesis, Man => GDP-Man (module M01015, complete in this genome)
(1) D-Mannose => D-Mannose 6-phosphate. ATP + D-Mannose <=> ADP + D-Mannose 6-phosphate (R01326, EC 2.7.1.1). Catalysed by hexokinase: Hex-A, 111600255, 111600284, 111600285, 111600286, 111600287, 111600883, 115482804.
(2) D-Mannose 6-phosphate <=> D-Mannose 1-phosphate (R01818, EC 5.4.2.8). Catalysed by phosphomannomutase: Pmm2 (111595102).
(3) D-Mannose 1-phosphate => GDP-mannose. GTP + D-Mannose 1-phosphate <=> Diphosphate + GDP-mannose (R00885, EC 2.7.7.13). Catalysed by mannose-1-phosphate guanylyltransferase: Gmppa (111594338), Gmppb (111595739).

## GDP-L-Fuc biosynthesis, GDP-Man => GDP-L-Fuc (module M01016, complete in this genome)
(1) GDP-mannose => GDP-4-dehydro-6-deoxy-D-mannose. GDP-mannose <=> GDP-4-dehydro-6-deoxy-D-mannose + H2O (R00888, EC 4.2.1.47). Catalysed by GDPmannose 4,6-dehydratase: Gmd (111601862).
(2) GDP-4-dehydro-6-deoxy-D-mannose => GDP-L-fucose. GDP-L-fucose + NADP+ <=> GDP-4-dehydro-6-deoxy-D-mannose + NADPH + H+ (R05692, EC 1.1.1.271). Catalysed by GDP-L-fucose synthase: Gmer (111604137).

## CMP-Neu5Ac/Neu5Gc biosynthesis, animals, UDP-GlcNAc => CMP-Neu5Ac => CMP-Neu5Gc (module M00955, partly present)
(1) UDP-N-acetyl-alpha-D-glucosamine => N-Acetyl-D-mannosamine. Reaction R00414. No gene is listed for this step.
(2) N-Acetyl-D-mannosamine => N-Acetyl-D-mannosamine 6-phosphate. Reaction R02705. No gene is listed for this step.
(3) N-Acetyl-D-mannosamine 6-phosphate => N-Acetylneuraminate 9-phosphate. N-Acetylneuraminate 9-phosphate + Orthophosphate <=> N-Acetyl-D-mannosamine 6-phosphate + Phosphoenolpyruvate + H2O (R04435, EC 2.5.1.56, 2.5.1.57). Catalysed by sialic acid synthase: NANS (111601415).
(4) N-Acetylneuraminate 9-phosphate => N-Acetylneuraminate. N-Acetylneuraminate 9-phosphate + H2O <=> N-Acetylneuraminate + Orthophosphate (R01805, EC 3.1.3.29). Catalysed by N-acylneuraminate-9-phosphatase: 111592843.
(5) N-Acetylneuraminate <=> CMP-N-acetylneuraminate. CTP + N-Acetylneuraminate <=> Diphosphate + CMP-N-acetylneuraminate (R01117, EC 2.7.7.43). Catalysed by N-acylneuraminate/3-deoxy-D-glycero-D-galacto-nononate cytidylyltransferase: Csas (111605622).
(6) CMP-N-acetylneuraminate <=> CMP-N-glycoloylneuraminate. Reaction R01115. No gene is listed for this step.

## UDP-Xyl/L-Ara biosynthesis, UDP-Glc => UDP-Xyl => UDP-L-Ala (module M00997, partly present)
(1) UDP-glucose => UDP-glucuronate. UDP-glucose + H2O + 2 NAD+ <=> UDP-glucuronate + 2 NADH + 2 H+ (R00286, EC 1.1.1.22). Catalysed by UDPglucose 6-dehydrogenase: sgl (111601099).
(2) UDP-glucuronate => UDP-D-xylose. UDP-glucuronate <=> UDP-D-xylose + CO2 (R01384, EC 4.1.1.35). Catalysed by UDP-glucuronate decarboxylase: Uxs (111598202).
(3) UDP-D-xylose <=> UDP-L-arabinose. Reaction R01473. No gene is listed for this step.

## Further reactions
  D-Fructose 6-phosphate <=> D-Mannose 6-phosphate. D-Mannose 6-phosphate <=> D-Fructose 6-phosphate (R00772, EC 5.3.1.8). Catalysed by mannose-6-phosphate isomerase: Mpi (111602721).
  N-Acetyl-alpha-D-galactosamine 1-phosphate => UDP-N-acetyl-D-galactosamine. UTP + N-Acetyl-alpha-D-galactosamine 1-phosphate <=> Diphosphate + UDP-N-acetyl-D-galactosamine (R10183, EC 2.7.7.83). Catalysed by UDP-N-acetylglucosamine/UDP-N-acetylgalactosamine diphosphorylase: mmy.
  D-Mannose 6-phosphate => 3-Deoxy-D-glycero-D-galacto-non-2-ulopyranosonate 9-phosphate. Phosphoenolpyruvate + D-Mannose 6-phosphate + H2O <=> 3-Deoxy-D-glycero-D-galacto-non-2-ulopyranosonate 9-phosphate + Orthophosphate (R11439, EC 2.5.1.132). Catalysed by sialic acid synthase: NANS.
  3-Deoxy-D-glycero-D-galacto-non-2-ulopyranosonate => CMP-3-deoxy-D-glycero-D-galacto-non-2-ulopyranosonate. CTP + 3-Deoxy-D-glycero-D-galacto-non-2-ulopyranosonate <=> Diphosphate + CMP-3-deoxy-D-glycero-D-galacto-non-2-ulopyranosonate (R11441, EC 2.7.7.92). Catalysed by N-acylneuraminate/3-deoxy-D-glycero-D-galacto-nononate cytidylyltransferase: Csas.
  myo-Inositol => D-Glucuronate. myo-Inositol + Oxygen <=> D-Glucuronate + H2O (R01184, EC 1.13.99.1). Catalysed by inositol oxygenase: 111601861.
  N-Acetyl-D-glucosamine => N-Acetyl-D-glucosamine 6-phosphate. ATP + N-Acetyl-D-glucosamine <=> ADP + N-Acetyl-D-glucosamine 6-phosphate (R01201, EC 2.7.1.59). Catalysed by N-acetylglucosamine kinase: 111602625.
  alpha-D-Galactose 1-phosphate => UDP-alpha-D-galactose. UDP-glucose + alpha-D-Galactose 1-phosphate <=> D-Glucose 1-phosphate + UDP-alpha-D-galactose (R00955, EC 2.7.7.12). Catalysed by UDPglucose--hexose-1-phosphate uridylyltransferase: Galt (111605042).
  UDP-glucose <=> UDP-alpha-D-galactose (R00291, EC 5.1.3.2). Catalysed by UDP-glucose 4-epimerase: Gale (111598758).
  alpha-D-Glucose 6-phosphate <=> D-Fructose 6-phosphate (R13199, EC 5.3.1.9). Catalysed by glucose-6-phosphate isomerase: Pgi (111598043).
  D-Fructose => D-Fructose 6-phosphate. ATP + D-Fructose <=> ADP + D-Fructose 6-phosphate (R00760, EC 2.7.1.1). Catalysed by hexokinase: Hex-A, 111600255, 111600284, 111600285, 111600286, 111600287, 111600883, 115482804.
  D-Glucosamine => D-Glucosamine 6-phosphate. ATP + D-Glucosamine <=> ADP + D-Glucosamine 6-phosphate (R01961, EC 2.7.1.1). Catalysed by hexokinase: Hex-A, 111600255, 111600284, 111600285, 111600286, 111600287, 111600883, 115482804.
  N-Acetyl-D-galactosamine => N-Acetyl-alpha-D-galactosamine 1-phosphate. N-Acetyl-D-galactosamine + ATP <=> N-Acetyl-alpha-D-galactosamine 1-phosphate + ADP (R08967, EC 2.7.1.157). Catalysed by N-acetylgalactosamine kinase: Galk (111599786).

## Modules complete in this genome
  UDP-Glc biosynthesis, Glc => UDP-Glc (M00549)
  UDP-GlcNAc biosynthesis, eukaryotes, Fru-6P => UDP-GlcNAc (M00892)
  GDP-L-Fuc biosynthesis, GDP-Man => GDP-L-Fuc (M01016)
  UDP-GlcNAc biosynthesis, GlcNAc => UDP-GlcNAc (M01003)
  GDP-Man biosynthesis, Man => GDP-Man (M01015)
  GDP-Man biosynthesis, Fru-6P => GDP-Man (M01000)
